Pentose and glucuronate interconversions in an organism or community that the file does not name
Subsystem of S7_minglc_871_04-11-2021 (andreas-wagner-uzh/community-assembly-2022), a genome-scale metabolic model of an organism or community that the file does not name. It holds 8 reactions.
The model file names no subsystems; reactions are grouped by the subsystem or pathway that their identifiers have in BiGG, VMH, KEGG or MetaCyc, so a group may be only a fragment of its pathway.

reaction | equation | compartment | EC | gene rule | PMID
R01431: Xylitol:NADP+ oxidoreductase | NADP + Xylitol <=> NADPH + H+ + xyl-D | cytosol | - | - | -
R01429: D-xylose:NAD+ 1-oxidoreductase | NAD + xyl-D <=> NADH + H+ + D-Xylonolactone | cytosol | - | - | -
R02427: D-Xylonolactone lactonohydrolase | H2O + D-Xylonolactone <=> D-Xylonate | cytosol | - | - | -
R01430: D-xylose:NADP+ 1-oxidoreductase | NADP + xyl-D <=> NADPH + H+ + D-Xylonolactone | cytosol | - | - | -
R07676: rxn07491 | NADP + galctn-L <=> NADPH + H+ + galur | cytosol | - | - | -
R01758: L-Arabitol:NAD+ 1-oxidoreductase | NAD + L-Lyxitol <=> NADH + H+ + arab-L | cytosol | - | - | -
R01896: Xylitol:NAD+ 2-oxidoreductase (D-xylulose-forming) | NAD + Xylitol <=> NADH + H+ + xylu-D | cytosol | - | - | -
R07144: D-arabinitol:NADP+ oxidoreductase | NADP + D-Lyxitol <=> NADPH + H+ + D-Ribulose | cytosol | - | - | -